OptFlux repository model yeast_7.6: Arginine and proline metabolism
Organism: Saccharomyces cerevisiae S288C
11 reactions and 10 genes.
The model file names no subsystems; reactions are grouped by the subsystem or pathway that their identifiers have in BiGG, VMH, KEGG or MetaCyc, so a group may be only a fragment of its pathway.

1. Aminobutyraldehyde dehydrogenase
   4-aminobutanal + H2O + NAD => gamma-aminobutyrate + 2 H+ + NADH  (mitochondrion)
   Genes: ALD4

2. glutamate 5-kinase
   ATP + L-glutamate => ADP + L-gamma-glutamyl phosphate  (cytoplasm)
   Genes: PRO1

3. glutamate-5-semialdehyde dehydrogenase
   H+ + L-gamma-glutamyl phosphate + NADPH => L-glutamic 5-semialdehyde + NADP(+) + phosphate  (cytoplasm)
   Genes: PRO2

4. L-1-pyrroline-3-hydroxy-5-carboxylate dehydrogenase
   1-pyrroline-3-hydroxy-5-carboxylic acid + 2 H2O + NAD <=> erythro-4-hydroxy-L-glutamic acid + H+ + NADH  (mitochondrion)
   Genes: PUT2

5. L-4-hydroxyglutamate semialdehyde dehydrogenase
   H2O + L-4-hydroxyglutamic semialdehyde + NAD <=> erythro-4-hydroxy-L-glutamic acid + 2 H+ + NADH  (mitochondrion)
   Genes: PUT2

6. L-hydroxyproline reductase (NADP)
   1-pyrroline-3-hydroxy-5-carboxylic acid + 2 H+ + NADPH => NADP(+) + L-proline  (cytoplasm)
   Genes: PRO3

7. N-acteylglutamate synthase
   acetyl-CoA + L-glutamate => CoA + H+ + N-acetyl-L-glutamate  (mitochondrion)
   Genes: ARG2 or ARG7

8. acetylglutamate kinase
   ATP + N-acetyl-L-glutamate => ADP + N-acetyl-L-gamma-glutamyl phosphate  (mitochondrion)
   Genes: ARG56

9. N-acetyl-g-glutamyl-phosphate reductase
   H+ + N-acetyl-L-gamma-glutamyl phosphate + NADPH => 2-acetamido-5-oxopentanoate + NADP(+) + phosphate  (mitochondrion)
   Genes: ARG56

10. acteylornithine transaminase
   2-acetamido-5-oxopentanoate + L-glutamate => 2-oxoglutarate + N(2)-acetyl-L-ornithine  (mitochondrion)
   Genes: ARG8

11. urea carboxylase
   ATP + bicarbonate + urea => ADP + H+ + phosphate + urea-1-carboxylic acid  (cytoplasm)
   Genes: DUR12